Sulfur cycle - Bifidobacterium actinocoloniiforme
KEGG pathway bact01320
Organism: Bifidobacterium actinocoloniiforme (Prokaryotes > Bacteria > Actinomycetota > Bifidobacterium)
Projected from a reference pathway through KEGG orthologs, so not all of it need apply to this organism.
Class: Pathway map

Sulfur is one of the six most common chemical elements CHNOPS that constitute living organisms. This map shows a biogeochemical cycle of sulfur compounds and how different microorganisms are responsible for chemical transformations under different environments including atmospheric, hydrospheric and lithospheric environments. Details of chemical reactions and responsible enzymes are shown in map00920 for Sulfur metabolism. Here chemical transformations are represented by KEGG modules, including sulfur reduction from elemental sulfur to hydrogen sulfide by sulfur-reducing bacteria and archaea, sulfide oxidation from hydrogen sulfide to elemental sulfur by sulfur-oxidizing phototrophs, sulfur oxidataion from thiosulfate to sulfate by sulfur-oxidizing chemotrophs, dissimilatory sulfate reduction by sulfate-reducing bacteria and archaea, and assimilatory sulfate reduction by both prokaryotes and eukaryotes excluding animals.

## Reactions
3'-Phosphoadenylyl sulfate => Sulfite. Thioredoxin + 3'-Phosphoadenylyl sulfate <=> Thioredoxin disulfide + Sulfite + Adenosine 3',5'-bisphosphate (R02021, EC 1.8.4.8). Catalysed by phosphoadenosine phosphosulfate reductase: AB656_04030.
